Cell wall biosynthesis in Staphylococcus aureus subsp. aureus USA300_FPR3757
Subsystem of AGORA 1.03 Staphylococcus aureus subsp. aureus USA300_FPR3757, a genome-scale metabolic model of Staphylococcus aureus subsp. aureus USA300_FPR3757. It holds 76 reactions and 33 genes.

1. R07384
   CMP + 2 H+ + Plasmenylethanolamine <=> 1-Alkenyl-2-acylglycerol + CDP-ethanolamine(1-)  (cytosol)
   Genes: g.1556.peg.564

2. CDP-glycerol polyglycerophosphate glycerophosphotransferase
   N-Acetyl-beta-D-mannosaminyl-1,4-N-acetyl-D- glucosaminyldiphosphoundecaprenol + 45 CDPglycerol <=> 45 CMP + 45 H+ + Prenol-45n teichoic acid  (cytosol)
   Genes: g.1556.peg.2170 and unknown gene

3. D-alanine-polyphosphoribitol ligase
   45 D-alanine + 45 ATP + Prenol-45n teichoic acid => 45 AMP + 45 H2O + 45 Diphosphate + Prenol-45n teichoic acid-alanine substituted  (cytosol)
   Genes: g.1556.peg.2558 and g.1556.peg.2034 and g.1556.peg.2676 and g.1556.peg.2714

4. Teichoic acid D-alanine substituted export
   Peptidoglycan polymer (n-1 subunits) + Prenol-45n teichoic acid-alanine substituted <=> glycerol teichoic acid (n=45), linked, D-ala substituted + Undecaprenyl phosphate  (cytosol)
   Genes: (g.1556.peg.2296 or g.1556.peg.1776) and (g.1556.peg.2323 or g.1556.peg.1889)

5. UDP-N-acetylglucosamine:undecaprenylphosphate N-acetylglucosamine -1-phosphate transferase
   UDP-N-acetyl-alpha-D-glucosamine(2-) + Undecaprenyl phosphate => UMP + Undecaprenyl diphospho N-acetyl-glucosamine  (cytosol)
   Genes: g.1556.peg.2125

6. Minor teichoic acid synthesis (n=30)
   H2O + 30 UDP-N-acetyl-D-galactosamine(2-) + 30 UDPglucose <=> minor teichoic acid (acetylgalactosamine glucose phosphate, n=30) + 30 UDP + 30 UMP  (cytosol)
   Genes: unknown gene

7. teichuronic acid n=45 unlinked GalNAc-GlcA repeated
   45 UDP-N-acetyl-D-galactosamine(2-) + 45 UDP-D-glucuronate <=> 45 H+ + teichuronic acid (GlcA + GalNac, 45 repeating unit) + 45 UDP + 45 UMP  (cytosol)
   Genes: unknown genes and g.1556.peg.759 and unknown genes

8. phospho-N-acetylmuramoyl-pentapeptide-transferase (gamma-glutamate), EC 2.7.8.13
   UDP-N-acetylmuramoyl-L-alanyl-gamma-D-glutamyl-L-lysyl-D-alanyl-D-alanine + Undecaprenyl phosphate => Undecaprenyl-diphospho-N-acetylmuramoyl-L-alanyl-gamma-D-glutamyl-L-lysyl-D-alanyl-D-alanine + UMP  (cytosol)
   Genes: g.1556.peg.564

9. UDP-N-acetylglucosamine-N-acetylmuramyl-(pentapeptide)pyrophosphoryl-undecaprenol N-acetylglucosamine transferase, EC 2.4.1.227
   Undecaprenyl-diphospho-N-acetylmuramoyl-L-alanyl-gamma-D-glutamyl-L-lysyl-D-alanyl-D-alanine + UDP-N-acetyl-alpha-D-glucosamine(2-) => H+ + Undecaprenyl-diphospho-N-acetylmuramoyl-(N-acetylglucosamine)-L-alanyl-gamma-D-glutamyl-L-lysyl-D-alanyl-D-alanine + UDP  (cytosol)
   Genes: g.1556.peg.182

10. glutamine synthetase (uaaGgla), EC 6.3.1.2, 6.3.5.-
   ATP + Ammonium + Undecaprenyl-diphospho-N-acetylmuramoyl-(N-acetylglucosamine)-L-alanyl-gamma-D-glutamyl-L-lysyl-D-alanyl-D-alanine => ADP + H+ + phosphate + Undecaprenyl-diphospho-N-acetylmuramoyl-(N-acetylglucosamine)-L-alanyl-D-isoglutaminyl-L-lysyl-D-alanyl-D-alanine  (cytosol)
   Genes: g.1556.peg.219

11. phospho-N-acetylmuramoyl-pentapeptide-transferase (meso-2,6-diaminopimelate), EC 2.7.8.13
   Undecaprenyl phosphate + UDP-N-acetylmuramoyl-L-alanyl-D-glutamyl-meso-2,6-diaminopimeloyl-D-alanyl-D-alanine => Undecaprenyl-diphospho-N-acetylmuramoyl-L-alanyl-D-glutamyl-meso-2,6-diaminopimeloyl-D-alanyl-D-alanine + UMP  (cytosol)
   Genes: g.1556.peg.564

12. UDP-N-acetylglucosamine-N-acetylmuramyl-(pentapeptide)pyrophosphoryl-undecaprenol N-acetylglucosamine transferase, EC 2.4.1.227
   UDP-N-acetyl-alpha-D-glucosamine(2-) + Undecaprenyl-diphospho-N-acetylmuramoyl-L-alanyl-D-glutamyl-meso-2,6-diaminopimeloyl-D-alanyl-D-alanine => H+ + Undecaprenyl-diphospho-N-acetylmuramoyl-(N-acetylglucosamine)-L-ala-D-glu-meso-2,6-diaminopimeloyl-D-ala-D-ala + UDP  (cytosol)
   Genes: g.1556.peg.182

13. glutamine synthetase (uaagmda), EC 6.3.1.2
   ATP + Ammonium + Undecaprenyl-diphospho-N-acetylmuramoyl-(N-acetylglucosamine)-L-ala-D-glu-meso-2,6-diaminopimeloyl-D-ala-D-ala => ADP + H+ + phosphate + Undecaprenyl-diphospho-N-acetylmuramoyl-(N-acetylglucosamine)-L-alanyl-D-glutaminyl-meso-2,6-diaminopimeloyl-D-alanyl-D-alanine  (cytosol)
   Genes: g.1556.peg.219

14. Peptidoglycan subunit synthesis
   Peptidoglycan polymer (n-1 subunits) + H+ + Undecaprenyl-diphospho-N-acetylmuramoyl-(N-acetylglucosamine)-L-ala-D-glu-meso-2,6-diaminopimeloyl-D-ala-D-ala => Peptidoglycan polymer (n subunits) + CO2 + Undecaprenyl diphosphate  (cytosol)
   Genes: g.1556.peg.384 or g.1556.peg.322

15. undecaprenyl-diphosphatase
   H2O + Undecaprenyl diphosphate => H+ + phosphate + Undecaprenyl phosphate  (cytosol)
   Genes: g.1556.peg.2128

16. Teichoic acid glucose substituted export
   Peptidoglycan polymer (n-1 subunits) + Prenol-45n teichoic acid-glucose substituted <=> glycerol teichoic acid (n=45), linked, glucose substituted + Undecaprenyl phosphate  (cytosol)
   Genes: (g.1556.peg.1776 or g.1556.peg.2296) and (g.1556.peg.2323 or g.1556.peg.1889)

17. Teichoic acid unsubstituted export
   Peptidoglycan polymer (n-1 subunits) + Prenol-45n teichoic acid <=> glycerol teichoic acid (n=45), linked, unsubstituted + Undecaprenyl phosphate  (cytosol)
   Genes: (g.1556.peg.2296 or g.1556.peg.1776) and (g.1556.peg.1889 or g.1556.peg.2323)

18. Polyglycerol-phosphate alpha-glucosyltransferase
   Prenol-45n teichoic acid + 45 UDPglucose <=> 45 H+ + Prenol-45n teichoic acid-glucose substituted + 45 UDP  (cytosol)
   Genes: g.1556.peg.2669 or g.1556.peg.2770 or g.1556.peg.802

19. Ethanolamine ammonia-lyase, EC 4.3.1.7
   Ethanolamine => acetaldehyde + Ammonium  (cytosol)
   Genes: g.1556.peg.1931

20. Ethanolamine phosphorylase
   Ethanolamine + phosphate => (2-Aminoethyl)phosphonate + Hydrogen peroxide  (cytosol)
   Genes: g.1556.peg.1610

21. glucosamine-1-phosphate N-acetyltransferase, EC 2.3.1.157, 2.3.1.4
   Acetyl-CoA + D-Glucosamine 1-phosphate => N-Acetyl-D-glucosamine 1-phosphate + CoA + H+  (cytosol)
   Genes: 451515.3.peg.545

22. glutamine synthetase (uaaAgld), EC 6.3.1.2
   ATP + Ammonium + Undecaprenyl-diphospho-N-acetylmuramoyl-(N-acetylglucosamine)-L-alanyl-D-glutamyl-L-lysyl-D-alanyl-D-alanine => ADP + H+ + phosphate + Undecaprenyl-diphospho-N-acetylmuramoyl-(N-acetylglucosamine)-L-alanyl-D-glutaminyl-L-lysyl-D-alanyl-D-alanine  (cytosol)
   Genes: g.1556.peg.219

23. Hexadecanoyl(palmitoyl)-glycerol-3-phosphate O-acyltransferase
   Glycerol 3-phosphate + fa6coa,Iso-C16:0 CoA Isohexadecanoyl-CoA <=> 1-hexadecanoyl-sn-glycerol 3-phosphate + CoA  (cytosol)
   Genes: g.1556.peg.761 and g.1556.peg.94

24. isoheptadecanoyl-UDP-glucosyltransferase (monoglucosyl)
   1,2-Diisoheptadecanoyl-sn-glycerol + UDPglucose <=> H+ + Monoglucosyl-1,2 diisoheptadecanoylglycerol + UDP  (cytosol)
   Genes: g.1556.peg.857

25. isoheptadecanoyl-UDP-glucosyltransferase (diglucosyl)
   Monoglucosyl-1,2 diisoheptadecanoylglycerol + UDPglucose <=> Diglucosyl-1,2 diisoheptadecanoylglycerol + H+ + UDP  (cytosol)
   Genes: g.1556.peg.857

26. isoheptadecanoyl-lipoteichoic acid synthesis (n=24), linked, unsubstituted
   24 CDPglycerol + Diglucosyl-1,2 diisoheptadecanoylglycerol <=> 24 CMP + 24 H+ + Isoheptadecanoyllipoteichoic acid (n=24), linked, unsubstituted  (cytosol)
   Genes: unknown gene

27. Isoheptadecanoyl-lipoteichoic acid synthesis n=24 linked glucose substituted
   Isoheptadecanoyllipoteichoic acid (n=24), linked, unsubstituted + 24 UDPglucose <=> 24 H+ + Isoheptadecanoyllipoteichoic acid (n=24), linked, glucose substituted + 24 UDP  (cytosol)
   Genes: g.1556.peg.2770 or g.1556.peg.2669 or g.1556.peg.802

28. Isoheptadecanoyl-lipoteichoic acid synthesis n=24 unlinked D-alanine substituted
   24 D-alanine + 24 ATP + Isoheptadecanoyllipoteichoic acid (n=24), linked, unsubstituted => 24 AMP + 24 H2O + Isoheptadecanoyllipoteichoic acid (n=24), linked, D-alanine substituted + 24 Diphosphate  (cytosol)
   Genes: g.1556.peg.2558

29. isoheptadecanoyl-lipoteichoic acid synthesis (n=24), linked, N-acetylglucosamine substituted
   Isoheptadecanoyllipoteichoic acid (n=24), linked, unsubstituted + 24 UDP-N-acetyl-alpha-D-glucosamine(2-) <=> 24 H+ + Isoheptadecanoyllipoteichoic acid (n=24), linked, N-acetyl-D-glucosamine + 24 UDP  (cytosol)
   Genes: g.1556.peg.2125

30. isopentadecanoyl-UDP-glucosyltransferase (monoglucosyl)
   1,2-Diisopentadecanoyl-sn-glycerol + UDPglucose <=> H+ + Monoglucosyl-1,2 diisopentadecanoylglycerol + UDP  (cytosol)
   Genes: g.1556.peg.857

31. isopentadecanoyl-UDP-glucosyltransferase (diglucosyl)
   Monoglucosyl-1,2 diisopentadecanoylglycerol + UDPglucose <=> Diglucosyl-1,2 diisopentadecanoylglycerol + H+ + UDP  (cytosol)
   Genes: g.1556.peg.857

32. isotetradecanoyl-UDP-glucosyltransferase (monoglucosyl)
   1,2-Diisotetradecanoyl-sn-glycerol + UDPglucose <=> H+ + Monoglucosyl-1,2 diisotetradecanoylglycerol + UDP  (cytosol)
   Genes: g.1556.peg.857

33. isotetradecanoyl-UDP-glucosyltransferase (diglucosyl)
   Monoglucosyl-1,2 diisotetradecanoylglycerol + UDPglucose <=> Diglucosyl-1,2 diisotetradecanoylglycerol + H+ + UDP  (cytosol)
   Genes: g.1556.peg.857

34. isohexadecanoyl-UDP-glucosyltransferase (monoglucosyl)
   1,2-Diisohexadecanoyl-sn-glycerol + UDPglucose <=> H+ + Monoglucosyl-1,2 diisohexadecanoylglycerol + UDP  (cytosol)
   Genes: g.1556.peg.857

35. isohexadecanoyl-UDP-glucosyltransferase (diglucosyl)
   Monoglucosyl-1,2 diisohexadecanoylglycerol + UDPglucose <=> Diglucosyl-1,2 diisohexadecanoylglycerol + H+ + UDP  (cytosol)
   Genes: g.1556.peg.857

36. Myristoyl-UDP-glucosyltransferase monoglucosyl
   1,2-Diacyl-sn-glycerol (ditetradecanoyl, n-C14:0) + UDPglucose <=> H+ + Monoglucosyl-1,2 dimyristoylglycerol + UDP  (cytosol)
   Genes: g.1556.peg.857

37. Myristoyl-UDP-glucosyltransferase diglucosyl
   Monoglucosyl-1,2 dimyristoylglycerol + UDPglucose <=> Diglucosyl-1,2 dimyristoylglycerol + H+ + UDP  (cytosol)
   Genes: g.1556.peg.857

38. phosphoglucosamine mutase, EC 5.4.2.10
   D-Glucosamine 1-phosphate <=> D-Glucosamine 6-phosphate  (cytosol)
   Genes: 451515.3.peg.2254 or 451515.3.peg.2597

39. Palmitoyl-UDP-glucosyltransferase monoglucosyl
   1,2-Diacyl-sn-glycerol (dihexadecanoyl, n-C16:0) + UDPglucose <=> H+ + Monoglucosyl-1,2 dipalmitoylglycerol + UDP  (cytosol)
   Genes: g.1556.peg.857

40. Palmitoyl-UDP-glucosyltransferase diglucosyl
   Monoglucosyl-1,2 dipalmitoylglycerol + UDPglucose <=> Diglucosyl-1,2 dipalmitoylglycerol + H+ + UDP  (cytosol)
   Genes: g.1556.peg.857

41. Stearoyl-glycerol-3-phosphate O-acyltransferase
   Glycerol 3-phosphate + Stearoyl-CoA (n-C18:0CoA) => 1-octadecanoyl-sn-glycerol 3-phosphate + CoA  (cytosol)
   Genes: g.1556.peg.94 and g.1556.peg.761

42. Stearoyl-UDP-glucosyltransferase monoglucosyl
   1,2-Diacyl-sn-glycerol (dioctadecanoyl, n-C18:0) + UDPglucose => H+ + Monoglucosyl-1,2 distearoylglycerol + UDP  (cytosol)
   Genes: g.1556.peg.857

43. Stearoyl-UDP-glucosyltransferase diglucosyl
   Monoglucosyl-1,2 distearoylglycerol + UDPglucose => Diglucosyl-1,2 distearoylglycerol + H+ + UDP  (cytosol)
   Genes: g.1556.peg.857

44. stearoyl-lipoteichoic acid synthesis (n=24), linked, unsubstituted
   24 CDPglycerol + Diglucosyl-1,2 distearoylglycerol <=> 24 CMP + 24 H+ + Stearoyllipoteichoic acid (n=24), linked, unsubstituted  (cytosol)
   Genes: unknown gene

45. Stearoyl-lipoteichoic acsd synthesis n=24 linked glucose substituted
   Stearoyllipoteichoic acid (n=24), linked, unsubstituted + 24 UDPglucose <=> 24 H+ + Stearoyllipoteichoic acid (n=24), linked, glucose substituted + 24 UDP  (cytosol)
   Genes: g.1556.peg.802 or g.1556.peg.2770 or g.1556.peg.2669

46. Stearoyl-lipoteichoic acid synthesis n=24 unlinked D-alanine substituted
   24 D-alanine + 24 ATP + Stearoyllipoteichoic acid (n=24), linked, unsubstituted => 24 AMP + 24 H2O + 24 Diphosphate + Stearoyllipoteichoic acid (n=24), linked, D-alanine substituted  (cytosol)
   Genes: g.1556.peg.2558

47. stearoyl-lipoteichoic acid synthesis (n=24), linked, N-acetylglucosamine substituted
   Stearoyllipoteichoic acid (n=24), linked, unsubstituted + 24 UDP-N-acetyl-alpha-D-glucosamine(2-) <=> 24 H+ + Stearoyllipoteichoic acid (n=24), linked, N-acetyl-D-glucosamine + 24 UDP  (cytosol)
   Genes: g.1556.peg.2125

48. Tetradecanoyl-CoA(myristoyl)-glycerol-3-phosphate O-acyltransferase
   Glycerol 3-phosphate + Tetradecanoyl-CoA (n-C14:0CoA) <=> 1-tetradecanoyl-sn-glycerol 3-phosphate + CoA  (cytosol)
   Genes: g.1556.peg.94 and g.1556.peg.761

49. anteisoheptadecanoyl-lipoteichoic acid synthesis (n=24), linked, unsubstituted
   24 CDPglycerol + Diglucosyl-1,2 dianteisoheptadecanoylglycerol <=> Anteisoheptadecanoyllipoteichoic acid (n=24), linked, unsubstituted + 24 CMP + 24 H+  (cytosol)
   Genes: unknown gene

50. Anteisoheptadecanoyl-lipoteichoic acid synthesis n=24 linked glucose substituted
   Anteisoheptadecanoyllipoteichoic acid (n=24), linked, unsubstituted + 24 UDPglucose <=> Anteisoheptadecanoyllipoteichoic acid (n=24), linked, glucose substituted + 24 H+ + 24 UDP  (cytosol)
   Genes: g.1556.peg.2669 or g.1556.peg.2770 or g.1556.peg.802

51. Anteisoheptadecanoyl-lipoteichoic acid synthesis n=24 unlinked D-alanine substituted
   Anteisoheptadecanoyllipoteichoic acid (n=24), linked, unsubstituted + 24 D-alanine + 24 ATP => Anteisoheptadecanoyllipoteichoic acid (n=24), linked, D-alanine substituted + 24 AMP + 24 H2O + 24 Diphosphate  (cytosol)
   Genes: g.1556.peg.2558

52. anteisoheptadecanoyl-lipoteichoic acid synthesis (n=24), linked, N-acetylglucosamine substituted
   Anteisoheptadecanoyllipoteichoic acid (n=24), linked, unsubstituted + 24 UDP-N-acetyl-alpha-D-glucosamine(2-) <=> Anteisoheptadecanoyllipoteichoic acid (n=24), linked, N-acetyl-D-glucosamine + 24 H+ + 24 UDP  (cytosol)
   Genes: g.1556.peg.2125

53. Myristoyl-lipoteichoic acid synthesis n=24 linked glucose substituted
   Myristoyllipoteichoic acid (n=24), linked, unsubstituted + 24 UDPglucose <=> 24 H+ + Myristoyllipoteichoic acid (n=24), linked, glucose substituted + 24 UDP  (cytosol)
   Genes: g.1556.peg.2669 or g.1556.peg.2770 or g.1556.peg.802

54. Palmitoyl-lipoteichoic acid synthesis n=24 linked glucose substituted
   Palmitoyllipoteichoic acid (n=24), linked, unsubstituted + 24 UDPglucose <=> 24 H+ + Palmitoyllipoteichoic acid (n=24), linked, glucose substituted + 24 UDP  (cytosol)
   Genes: g.1556.peg.2669 or g.1556.peg.2770 or g.1556.peg.802

55. Anteisopentadecanoyl-lipoteichoic acid synthesis n=24 linked glucose substituted
   Anteisopentadecanoyllipoteichoic acid (n=24), linked, unsubstituted + 24 UDPglucose <=> Anteisopentadecanoyllipoteichoic acid (n=24), linked, glucose substituted + 24 H+ + 24 UDP  (cytosol)
   Genes: g.1556.peg.802 or g.1556.peg.2770 or g.1556.peg.2669

56. Isotetradecanoyl-lipoteichoic acid synthesis n=24 linked glucose substituted
   Isotetradecanoyllipoteichoic acid (n=24), linked, unsubstituted + 24 UDPglucose <=> 24 H+ + Isotetradecanoyllipoteichoic acid (n=24), linked, glucose substituted + 24 UDP  (cytosol)
   Genes: g.1556.peg.802 or g.1556.peg.2770 or g.1556.peg.2669

57. Isopentadecanoyl-lipoteichoic acid synthesis n=24 linked glucose substituted
   Isopentadecanoyllipoteichoic acid (n=24), linked, unsubstituted + 24 UDPglucose <=> 24 H+ + Isopentadecanoyllipoteichoic acid (n=24), linked, glucose substituted + 24 UDP  (cytosol)
   Genes: g.1556.peg.2669 or g.1556.peg.2770 or g.1556.peg.802

58. Isohexadecanoyl-lipoteichoic acid synthesis n=24 linked glucose substituted
   Isohexadecanoyllipoteichoic acid (n=24), linked, unsubstituted + 24 UDPglucose <=> 24 H+ + Isohexadecanoyllipoteichoic acid (n=24), linked, glucose substituted + 24 UDP  (cytosol)
   Genes: g.1556.peg.802 or g.1556.peg.2770 or g.1556.peg.2669

59. Myristoyl-lipoteichoic acid synthesis n=24 unlinked D-alanine substituted
   24 D-alanine + 24 ATP + Myristoyllipoteichoic acid (n=24), linked, unsubstituted => 24 AMP + 24 H2O + Myristoyllipoteichoic acid (n=24), linked, D-alanine substituted + 24 Diphosphate  (cytosol)
   Genes: g.1556.peg.2558

60. Palmitoyl-lipoteichoic acid synthesis n=24 unlinked D-alanine substituted
   24 D-alanine + 24 ATP + Palmitoyllipoteichoic acid (n=24), linked, unsubstituted => 24 AMP + 24 H2O + Palmitoyllipoteichoic acid (n=24), linked, D-alanine substituted + 24 Diphosphate  (cytosol)
   Genes: g.1556.peg.2558

61. Anteisopentadecanoyl-lipoteichoic acid synthesis n=24 unlinked D-alanine substituted
   Anteisopentadecanoyllipoteichoic acid (n=24), linked, unsubstituted + 24 D-alanine + 24 ATP => Anteisopentadecanoyllipoteichoic acid (n=24), linked, D-alanine substituted + 24 AMP + 24 H2O + 24 Diphosphate  (cytosol)
   Genes: g.1556.peg.2558

62. Isotetradecanoyl-lipoteichoic acid synthesis n=24 unlinked D-alanine substituted
   24 D-alanine + 24 ATP + Isotetradecanoyllipoteichoic acid (n=24), linked, unsubstituted => 24 AMP + 24 H2O + Isotetradecanoyllipoteichoic acid (n=24), linked, D-alanine substituted + 24 Diphosphate  (cytosol)
   Genes: g.1556.peg.2558

63. Isopentadecanoyl-lipoteichoic acid synthesis n=24 unlinked D-alanine substituted
   24 D-alanine + 24 ATP + Isopentadecanoyllipoteichoic acid (n=24), linked, unsubstituted => 24 AMP + 24 H2O + Isopentadecanoyllipoteichoic acid (n=24), linked, D-alanine substituted + 24 Diphosphate  (cytosol)
   Genes: g.1556.peg.2558

64. Isohexadecanoyl-lipoteichoic acid synthesis n=24 unlinked D-alanine substituted
   24 D-alanine + 24 ATP + Isohexadecanoyllipoteichoic acid (n=24), linked, unsubstituted => 24 AMP + 24 H2O + Isohexadecanoyllipoteichoic acid (n=24), linked, D-alanine substituted + 24 Diphosphate  (cytosol)
   Genes: g.1556.peg.2558

65. myristoyl-lipoteichoic acid synthesis (n=24), linked, N-acetylglucosamine substituted
   Myristoyllipoteichoic acid (n=24), linked, unsubstituted + 24 UDP-N-acetyl-alpha-D-glucosamine(2-) <=> 24 H+ + Myristoyllipoteichoic acid (n=24), linked, N-acetyl-D-glucosamine + 24 UDP  (cytosol)
   Genes: g.1556.peg.2125

66. palmitoyl-lipoteichoic acid synthesis (n=24), linked, N-acetylglucosamine substituted
   Palmitoyllipoteichoic acid (n=24), linked, unsubstituted + 24 UDP-N-acetyl-alpha-D-glucosamine(2-) <=> 24 H+ + Palmitoyllipoteichoic acid (n=24), linked, N-acetyl-D-glucosamine + 24 UDP  (cytosol)
   Genes: g.1556.peg.2125

67. anteisopentadecanoyl-lipoteichoic acid synthesis (n=24), linked, N-acetylglucosamine substituted
   Anteisopentadecanoyllipoteichoic acid (n=24), linked, unsubstituted + 24 UDP-N-acetyl-alpha-D-glucosamine(2-) <=> Anteisopentadecanoyllipoteichoic acid (n=24), linked, N-acetyl-D-glucosamine + 24 H+ + 24 UDP  (cytosol)
   Genes: g.1556.peg.2125

68. isotetradecanoyl-lipoteichoic acid synthesis (n=24), linked, N-acetylglucosamine substituted
   Isotetradecanoyllipoteichoic acid (n=24), linked, unsubstituted + 24 UDP-N-acetyl-alpha-D-glucosamine(2-) <=> 24 H+ + Isotetradecanoyllipoteichoic acid (n=24), linked, N-acetyl-D-glucosamine + 24 UDP  (cytosol)
   Genes: g.1556.peg.2125

69. isopentadecanoyl-lipoteichoic acid synthesis (n=24), linked, N-acetylglucosamine substituted
   Isopentadecanoyllipoteichoic acid (n=24), linked, unsubstituted + 24 UDP-N-acetyl-alpha-D-glucosamine(2-) <=> 24 H+ + Isopentadecanoyllipoteichoic acid (n=24), linked, N-acetyl-D-glucosamine + 24 UDP  (cytosol)
   Genes: g.1556.peg.2125

70. isohexadecanoyl-lipoteichoic acid synthesis (n=24), linked, N-acetylglucosamine substituted
   Isohexadecanoyllipoteichoic acid (n=24), linked, unsubstituted + 24 UDP-N-acetyl-alpha-D-glucosamine(2-) <=> 24 H+ + Isohexadecanoyllipoteichoic acid (n=24), linked, N-acetyl-D-glucosamine + 24 UDP  (cytosol)
   Genes: g.1556.peg.2125

71. UDP-N-acetylenolpyruvoylglucosamine reductase, EC 1.3.1.98
   H+ + NADPH + UDP-N-acetyl-3-O-(1-carboxyvinyl)-D-glucosamine => NADP+ + UDP-N-acetylmuramate  (cytosol)
   Genes: g.1556.peg.2447

72. UDP-N-acetylmuramoyl-L-alanine synthetase, EC 6.3.2.8
   L-alanine + ATP + UDP-N-acetylmuramate => ADP + H+ + phosphate + UDP-N-acetylmuramoyl-L-alanine  (cytosol)
   Genes: g.1556.peg.468

73. UDP-N-acetylmuramoyl-L-alanyl-D-glutamate synthetase, EC 6.3.2.9
   ATP + D-Glutamate + UDP-N-acetylmuramoyl-L-alanine => ADP + H+ + phosphate + UDP-N-acetylmuramoyl-L-alanyl-D-glutamate  (cytosol)
   Genes: g.1556.peg.927

74. UDP-N-acetylmuramoyl-L-alanyl-D-glutamyl-meso-2,6-diaminopimelate synthetase, EC 6.3.2.13
   meso-2,6-Diaminoheptanedioate + ATP + UDP-N-acetylmuramoyl-L-alanyl-D-glutamate => ADP + H+ + phosphate + UDP-N-acetylmuramoyl-L-alanyl-D-gamma-glutamyl-meso-2,6-diaminopimelate  (cytosol)
   Genes: unknown gene

75. UDP-N-acetylmuramoyl-L-alanyl-D-glutamyl-meso-2,6-diaminopimeloyl-D-alanyl-D-alanine synthetase, EC 6.3.2.10
   D-Alanyl-D-alanine + ATP + UDP-N-acetylmuramoyl-L-alanyl-D-gamma-glutamyl-meso-2,6-diaminopimelate => ADP + H+ + phosphate + UDP-N-acetylmuramoyl-L-alanyl-D-glutamyl-meso-2,6-diaminopimeloyl-D-alanyl-D-alanine  (cytosol)
   Genes: g.1556.peg.1474

76. Undecaprenyl diphosphate synthase, EC 2.5.1, 2.5.1.31, 2.5.1.
   Farnesyl diphosphate + 8 Isopentenyl diphosphate => 8 Diphosphate + Undecaprenyl diphosphate  (cytosol)
   Genes: g.1556.peg.779